RNA degradation - Flavobacterium sp. WV_118_3
KEGG pathway flr03018
Organism: Flavobacterium sp. WV_118_3 (Prokaryotes > Bacteria > Bacteroidota > Flavobacterium)
Projected from a reference pathway through KEGG orthologs, so not all of it need apply to this organism.
Only part of this genome's gene assignments is listed here.
Class: Genetic Information Processing > Folding, sorting and degradation

The correct processing, quality control and turnover of cellular RNA molecules are critical to many aspects in the expression of genetic information. In eukaryotes, two major pathways of mRNA decay exist and both pathways are initiated by poly(A) shortening of the mRNA. In the 5' to 3' pathway, this is followed by decapping which then permits the 5' to 3' exonucleolytic degradation of transcripts. In the 3' to 5' pathway, the exosome, a large multisubunit complex, plays a key role. The exosome exists in archaeal cells, too. In bacteria, endoribonuclease E, a key enzyme involved in RNA decay and processing, organizes a protein complex called degradosome. RNase E or R interacts with the phosphate-dependent exoribonuclease polynucleotide phosphorylase, DEAD-box helicases, and additional factors in the RNA-degrading complex.

Genes:
- pfkA (ABFU83_05680): 6-phosphofructokinase 1 [K00850; EC 2.7.1.11]
- ppk1 (ABFU83_06020): polyphosphate kinase [K00937; EC 2.7.4.1]
- eno (ABFU83_01155): enolase 1/2/3 [K01689; EC 4.2.1.11]
- rho (ABFU83_08320): transcription termination factor Rho [K03628]
- dnaK (ABFU83_07630): molecular chaperone DnaK [K04043]
- groL (ABFU83_12195): chaperonin GroEL [K04077; EC 5.6.1.7]
- ABFU83_09840: DEAD/DEAH box helicase [K05592; EC 5.6.2.7]
- rnr (ABFU83_15250): ribonuclease R [K12573; EC 3.1.13.1]
- rny (ABFU83_11140): ribonucrease Y [K18682; EC 3.1.-.-]
